Peptidoglycan biosynthesis in Carnobacterium maltaromaticum
Subsystem of Carnobacterium_maltaromaticum_A39_bc83__testmultiplegenomes.RAST.fbamodel (TheMEMOLab/SalmonMicrobialGenomeAtlas_SMGA), a genome-scale metabolic model of Carnobacterium maltaromaticum. It holds 7 reactions and 6 genes.
The model file names no subsystems; reactions are grouped by the subsystem or pathway that their identifiers have in BiGG, VMH, KEGG or MetaCyc, so a group may be only a fragment of its pathway.

1. UDP-N-acetylmuramoyl-L-alanyl-D-glutamyl-L-lysine:alanyl-D-alanine, EC 6.3.2.10
   ATP + Ala-Ala + UDP-N-acetylmuramoyl-L-alanyl-gamma-D-glutamyl-L-lysine → ADP + Phosphate + H+ + UDPMurAc(oyl-L-Ala-D-gamma-Glu-L-Lys-D-Ala-D-Ala)  (cytosol_0)
   Genes: Carnobacterium_maltaromaticum_A39_bc83__testmultiplegenomes.RAST.CDS.705

2. UDPMurAcoyl L Ala D gamma Glu L Lys D Ala D Ala undecaprenyl phosphate phospho N acetylmuramoyl pentapeptide transferase, EC 2.7.8.13
   Undecaprenylphosphate + UDPMurAc(oyl-L-Ala-D-gamma-Glu-L-Lys-D-Ala-D-Ala) ⇌ UMP + MurAc(oyl-L-Ala-D-gamma-Glu-L-Lys-D-Ala-D-Ala)-diphospho- undecaprenol  (cytosol_0)
   Genes: Carnobacterium_maltaromaticum_A39_bc83__testmultiplegenomes.RAST.CDS.1364 or Carnobacterium_maltaromaticum_A39_bc83__testmultiplegenomes.RAST.CDS.1363

3. UDP N acetylmuramoyl L alanyl gamma D glutamyl meso 2 6 diaminopimeloyl D alanyl D alanine undecaprenyl phosphate phospho N acetylmuramoyl pentapeptide transferase, EC 2.7.8.13
   Undecaprenylphosphate + UDP-N-acetylmuramoyl-L-alanyl-D-glutamyl-6-carboxy-L-lysyl-D-alanyl- D-alanine ⇌ UMP + Undecaprenyl-diphospho-N-acetylmuramoyl-L-alanyl-D-glutamyl-meso-2-6-diaminopimeloyl-D-alanyl-D-alanine  (cytosol_0)
   Genes: Carnobacterium_maltaromaticum_A39_bc83__testmultiplegenomes.RAST.CDS.1363 or Carnobacterium_maltaromaticum_A39_bc83__testmultiplegenomes.RAST.CDS.1364

4. UDP N acetyl D glucosamine undecaprenyl diphospho N acetylmuramoyl L alanyl gamma D glutamyl meso 2 6 diaminopimeloyl D alanyl D alanine 4 beta N acetylglucosaminlytransferase, EC 2.4.1.227
   UDP-N-acetylglucosamine + Undecaprenyl-diphospho-N-acetylmuramoyl-L-alanyl-D-glutamyl-meso-2-6-diaminopimeloyl-D-alanyl-D-alanine ⇌ UDP + Undecaprenyl-diphospho-N-acetylmuramoyl--N-acetylglucosamine-L-ala-D-glu-meso-2-6-diaminopimeloyl-D-ala-D-ala  (cytosol_0)
   Genes: Carnobacterium_maltaromaticum_A39_bc83__testmultiplegenomes.RAST.CDS.1367

5. UDP N acetyl D glucosamine N acetyl alpha D muramyloyl L Ala gamma D Glu L Lys D Ala D Ala diphosphoundecaprenol 4 beta N acetylglucosaminlytransferase, EC 2.4.1.227
   UDP-N-acetylglucosamine + MurAc(oyl-L-Ala-D-gamma-Glu-L-Lys-D-Ala-D-Ala)-diphospho- undecaprenol ⇌ UDP + Undecaprenyl-diphospho-N-acetylmuramoyl-(N-acetylglucosamine)-L-alanyl-gamma-D-glutamyl-L-lysyl-D-alanyl-D-alanine  (cytosol_0)
   Genes: Carnobacterium_maltaromaticum_A39_bc83__testmultiplegenomes.RAST.CDS.1367

6. Undecaprenyl diphospho N acetylmuramoyl N acetylglucosamine L alanyl gamma D glutamyl L lysyl D alanyl D alanine ammonia ligase ADP forming, EC 6.3.5.-
   ATP + NH3 + Undecaprenyl-diphospho-N-acetylmuramoyl-(N-acetylglucosamine)-L-alanyl-gamma-D-glutamyl-L-lysyl-D-alanyl-D-alanine → ADP + Phosphate + H+ + Undecaprenyl-diphospho-N-acetylmuramoyl-(N-acetylglucosamine)-L-alanyl-D-isoglutaminyl-L-lysyl-D-alanyl-D-alanine  (cytosol_0)
   Genes: Carnobacterium_maltaromaticum_A39_bc83__testmultiplegenomes.RAST.CDS.2319

7. Undecaprenyl-diphosphate phosphohydrolase, EC 3.6.1.27
   H2O + Bactoprenyl diphosphate → Phosphate + 2 H+ + Undecaprenylphosphate  (cytosol_0)
   Genes: Carnobacterium_maltaromaticum_A39_bc83__testmultiplegenomes.RAST.CDS.819